Streptomycin biosynthesis in Kamptonema formosum PCC 6407
Subsystem of Oscillatoria_formosa_PCC_6407_net_KBase_model (jackmeersman/ComputationalBiologyResearch), a genome-scale metabolic model of Kamptonema formosum PCC 6407. It holds 6 reactions and 12 genes.
The model file names no subsystems; reactions are grouped by the subsystem or pathway that their identifiers have in BiGG, VMH, KEGG or MetaCyc, so a group may be only a fragment of its pathway.

reaction | equation | compartment | EC | gene rule | PMID
rxn01675_c0: dTTP:alpha-D-glucose-1-phosphate thymidylyltransferase | Glucose-1-phosphate + TTP ⇌ PPi + dTDPglucose | cytosol_0 | 2.7.7.24 | kb|g.32187.CDS.1949 | -
rxn01997_c0: dTDPglucose 4,6-hydro-lyase | dTDPglucose → H2O + dTDP-4-oxo-6-deoxy-D-glucose | cytosol_0 | 4.2.1.46 | kb|g.32187.CDS.4130 or kb|g.32187.CDS.2133 or kb|g.32187.CDS.1246 or kb|g.32187.CDS.4993 | -
rxn02000_c0: dTDP-4-dehydro-6-deoxy-D-glucose 3,5-epimerase | dTDP-4-oxo-6-deoxy-D-glucose ⇌ dTDP-4-oxo-L-rhamnose | cytosol_0 | 5.1.3.13 | kb|g.32187.CDS.1209 or kb|g.32187.CDS.4860 | -
rxn02003_c0: dTDP-6-deoxy-L-mannose:NADP+ 4-oxidoreductase | NADP + dTDP-rhamnose ⇌ NADPH + H+ + dTDP-4-oxo-L-rhamnose | cytosol_0 | 1.1.1.133 | ((kb|g.32187.CDS.1614 or kb|g.32187.CDS.4615 or kb|g.32187.CDS.4613)) or ((kb|g.32187.CDS.4615 or kb|g.32187.CDS.4613 or kb|g.32187.CDS.1614)) | -
rxn00883_c0: 1D myo Inositol 3 phosphate phosphohydrolase | H2O + Inositol 3-phosphate → Phosphate + L-Inositol | cytosol_0 | 3.1.3.25 | kb|g.32187.CDS.4112 | -
rxn00216_c0: ATP:D-glucose 6-phosphotransferase | ATP + D-Glucose ⇌ ADP + H+ + D-glucose-6-phosphate | cytosol_0 | 2.7.1.1, 2.7.1.2 | kb|g.32187.CDS.4811 | -